output_orthofinder_from_CFT073 (PaulineGHG/aucomana): C4 photosynthetic carbon assimilation cycle, NADP-ME type
Organism: an organism or community that the file does not name
3 reactions and 2 genes.

- (S)-malate + NADP+ ⇌ H+ + NADPH + oxaloacetate in the cytosol. NADP-dependent malic enzyme, encoded by UTI89_C2787.
- (S)-malate + NADP+ → pyruvate + CO2 + NADPH in the cytosol. NADP-dependent malic enzyme, encoded by UTI89_C2787.
- phosphoenolpyruvate + hydrogencarbonate → phosphate + oxaloacetate in the cytosol. Phosphoenolpyruvate carboxylase, encoded by UTI89_C4547.

Genes: UTI89_C2787, UTI89_C4547